Lactobacillus johnsonii 16 (Tjmoutinho/Lactobacillus): Reactions with no subsystem (part 2 of 2)
Organism: Lactobacillus johnsonii 16
244 reactions and 178 genes.

121. methionyl aminopeptidase
   H2O + gly-pro-L → Glycine + L-Proline  (cytosol)
   Genes: 1033983_._3_._peg_._1510 or 1033983_._3_._peg_._1663

122. isotetradecanoyl-phosphatidate cytidylyltransferase, EC 2.7.7.41
   CTP + 1,2-diisotetradecanoyl-sn-glycerol 3-phosphate ⇌ PPi + H+ + CDP-1,2-diisotetradecanoylglycerol  (cytosol)
   Genes: 1033983_._3_._peg_._1603

123. lactate oxidation, EC 1.1.2.3
   L-Lactate + Ubiquinone-8 → Pyruvate + Ubiquinol-8  (cytosol)
   Genes: 1033983_._3_._peg_._1470 or 1033983_._3_._peg_._1559 or 1033983_._3_._peg_._1717 or 1033983_._3_._peg_._802

124. 2-Acetolactate pyruvate-lyase (carboxylating), EC 2.2.1.6
   TPP + ALCTT ⇌ Pyruvate + 2-Hydroxyethyl-ThPP  (cytosol)
   Genes: 1033983_._3_._peg_._156

125. Biuret amidohydrolase, EC 3.5.1.84
   H2O + H+ + Biuret ⇌ CO2 + NH3 + Urea  (cytosol)
   Genes: 1033983_._3_._peg_._1090 or 1033983_._3_._peg_._1481

126. Undecaprenyl-diphospho-N-acetylmuramoyl-(N-acetylglucosamine)-, EC 6.3.1.2
   ATP + NH3 + Undecaprenyl-diphospho-N-acetylmuramoyl-(N-acetylglucosamine)-L-alanyl-D-glutamyl-L-lysyl-D-alanyl-D-alanine → ADP + Phosphate + H+ + Undecaprenyl-diphospho-N-acetylmuramoyl-(N-acetylglucosamine)-L-alanyl-D-glutaminyl-L-lysyl-D-alanyl-D-alanine  (cytosol)
   Genes: 1033983_._3_._peg_._577

127. guanylate kinase (GMP:dATP)
   H+ + dATP + GMP ⇌ GDP + dADP  (cytosol)
   Genes: 1033983_._3_._peg_._1652

128. rxn03282, EC 1.1.1.1
   NAD + 5beta-Cholestane-3alpha,7alpha,26-triol ⇌ NADH + H+ + 3alpha,7alpha-Dihydroxy-5beta-cholestan-26-al  (cytosol)
   Genes: 1033983_._3_._peg_._825

129. Isomaltose 6-alpha-D-glucanohydrolase, EC 3.2.1.10
   H2O + Brachiose → 2 D-Glucose  (cytosol)
   Genes: 1033983_._3_._peg_._1782

130. RNA transcription
   → RNA transcription  (cytosol)
   Genes: (1033983_._3_._peg_._1629 or 1033983_._3_._peg_._1630) and 1033983_._3_._peg_._1248 and 1033983_._3_._peg_._1349 and 1033983_._3_._peg_._1598 and 1033983_._3_._peg_._1702 and 1033983_._3_._peg_._1703 and 1033983_._3_._peg_._220 and 1033983_._3_._peg_._221 and 1033983_._3_._peg_._693

131. CDP-diacylglycerol synthetase (n-C12:0), EC 2.7.7.41
   CTP + 1,2-didodecanoyl-sn-glycerol 3-phosphate ⇌ PPi + H+ + CDP-1,2-didodecanoylglycerol  (cytosol)
   Genes: 1033983_._3_._peg_._1603

132. alpha-D-Hexose 1-phosphate 1,6-phosphomutase, EC 5.4.2.2
   alpha-D-Hexose 1-phosphate ⇌ alpha-D-Hexose 6-phosphate  (cytosol)
   Genes: 1033983_._3_._peg_._1779

133. aminopeptidase, EC 3.4.13.18
   H2O + Ala-Leu → L-Alanine + L-Leucine  (cytosol)
   Genes: 1033983_._3_._peg_._1510 or 1033983_._3_._peg_._1663

134. isotetradecanoyl-lipoteichoic acid synthesis (n=24), linked, unsubstituted, EC 2.7.8.12
   24 CDPglycerol + Diglucosyl-1,2 diisotetradecanoylglycerol ⇌ 24 CMP + 24 H+ + Isotetradecanoyllipoteichoic acid (n=24), linked, unsubstituted  (cytosol)
   Genes: 1033983_._3_._peg_._787

135. isotetradecanoyl-lipoteichoic acid synthesis (n=24), unlinked, D-alanine substituted
   24 ATP + 24 D-Alanine + Isotetradecanoyllipoteichoic acid (n=24), linked, unsubstituted → 24 PPi + 24 AMP + 48 H+ + Isotetradecanoyllipoteichoic acid (n=24), linked, D-alanine substituted  (cytosol)
   Genes: 1033983_._3_._peg_._1461

136. isotetradecanoyl-lipoteichoic acid synthesis (n=24), linked, glucose substituted, EC 2.4.1.52
   24 UDP-glucose + Isotetradecanoyllipoteichoic acid (n=24), linked, unsubstituted ⇌ 24 UDP + Isotetradecanoyllipoteichoic acid (n=24), linked, glucose substituted  (cytosol)
   Genes: 1033983_._3_._peg_._795

137. Secondary_alcohol:NAD+ oxidoreductase, EC 1.1.1.1
   NAD + Secondary alcohol ⇌ NADH + H+ + Ketone  (cytosol)
   Genes: 1033983_._3_._peg_._825

138. Protein biosynthesis
   → Protein biosynthesis  (cytosol)
   Genes: (1033983_._3_._peg_._1374 or 1033983_._3_._peg_._1695) and (1033983_._3_._peg_._423 or 1033983_._3_._peg_._584) and 1033983_._3_._peg_._1079 and 1033983_._3_._peg_._1080 and 1033983_._3_._peg_._1104 and 1033983_._3_._peg_._1127 and 1033983_._3_._peg_._1135 and 1033983_._3_._peg_._1235 and 1033983_._3_._peg_._1238 and 1033983_._3_._peg_._1240 and 1033983_._3_._peg_._1247 and 1033983_._3_._peg_._1342 and 1033983_._3_._peg_._1343 and 1033983_._3_._peg_._1348 and 1033983_._3_._peg_._1350 and 1033983_._3_._peg_._1351 and 1033983_._3_._peg_._1352 and 1033983_._3_._peg_._1356 and 1033983_._3_._peg_._1357 and 1033983_._3_._peg_._1358 and 1033983_._3_._peg_._1359 and 1033983_._3_._peg_._1360 and 1033983_._3_._peg_._1361 and 1033983_._3_._peg_._1362 and 1033983_._3_._peg_._1363 and 1033983_._3_._peg_._1364 and 1033983_._3_._peg_._1365 and 1033983_._3_._peg_._1366 and 1033983_._3_._peg_._1367 and 1033983_._3_._peg_._1368 and 1033983_._3_._peg_._1369 and 1033983_._3_._peg_._1370 and 1033983_._3_._peg_._1371 and 1033983_._3_._peg_._1372 and 1033983_._3_._peg_._1373 and 1033983_._3_._peg_._1385 and 1033983_._3_._peg_._1608 and 1033983_._3_._peg_._1620 and 1033983_._3_._peg_._1623 and 1033983_._3_._peg_._1642 and 1033983_._3_._peg_._1649 and 1033983_._3_._peg_._1664 and 1033983_._3_._peg_._1665 and 1033983_._3_._peg_._1696 and 1033983_._3_._peg_._1697 and 1033983_._3_._peg_._1699 and 1033983_._3_._peg_._1700 and 1033983_._3_._peg_._1705 and 1033983_._3_._peg_._1711 and 1033983_._3_._peg_._1723 and 1033983_._3_._peg_._1791 and 1033983_._3_._peg_._1795 and 1033983_._3_._peg_._277 and 1033983_._3_._peg_._283 and 1033983_._3_._peg_._343 and 1033983_._3_._peg_._415 and 1033983_._3_._peg_._419 and 1033983_._3_._peg_._432 and 1033983_._3_._peg_._433 and 1033983_._3_._peg_._590 and 1033983_._3_._peg_._591 and 1033983_._3_._peg_._608 and 1033983_._3_._peg_._609 and 1033983_._3_._peg_._614 and 1033983_._3_._peg_._695 and 1033983_._3_._peg_._696 and 1033983_._3_._peg_._702 and 1033983_._3_._peg_._713 and 1033983_._3_._peg_._714 and 1033983_._3_._peg_._776 and 1033983_._3_._peg_._777 and 1033983_._3_._peg_._778 and 1033983_._3_._peg_._894 and 1033983_._3_._peg_._928 and 1033983_._3_._peg_._959

139. CDP-diacylglycerol synthetase (n-C16:1), EC 2.7.7.41
   CTP + 1,2-dihexadec-9-enoyl-sn-glycerol 3-phosphate ⇌ PPi + H+ + CDP-1,2-dihexadec-9-enoylglycerol  (cytosol)
   Genes: 1033983_._3_._peg_._1603

140. anteisopentadecanoyl-phosphatidate cytidylyltransferase, EC 2.7.7.41
   CTP + 1,2-dianteisopentadecanoyl-sn-glycerol 3-phosphate ⇌ PPi + H+ + CDP-1,2-dianteisopentadecanoylglycerol  (cytosol)
   Genes: 1033983_._3_._peg_._1603

141. Maltodextrin glucosidase (dextrin)
   5 H2O + Dextrin → 6 D-Glucose  (cytosol)
   Genes: 1033983_._3_._peg_._1782

142. UDPglucosamine 4-epimerase, EC 5.1.3.16
   UDP-glucosamine ⇌ UDP-galactosamine  (cytosol)
   Genes: 1033983_._3_._peg_._1303 or 1033983_._3_._peg_._1309 or 1033983_._3_._peg_._814 or 1033983_._3_._peg_._815

143. Arbutin 6-phosphate glucohydrolase, EC 3.2.1.86
   H2O + Arbutin-6P ⇌ D-glucose-6-phosphate + Quinol  (cytosol)
   Genes: 1033983_._3_._peg_._1493 or 1033983_._3_._peg_._1494 or 1033983_._3_._peg_._1799 or 1033983_._3_._peg_._1805 or 1033983_._3_._peg_._1810

144. 6-phospho-beta-glucosidase
   H2O + Salicin-6P → D-glucose-6-phosphate + Saligenin  (cytosol)
   Genes: 1033983_._3_._peg_._1493 or 1033983_._3_._peg_._1494 or 1033983_._3_._peg_._1799 or 1033983_._3_._peg_._1805 or 1033983_._3_._peg_._1810

145. rxn04132
   H2O + 5-Hydroxyisourate → CO2 + H+ + (R)-Allantoin  (cytosol)

146. L-Lactate dehydrogenase (menaquinone), EC 1.1.2.3
   L-Lactate + Menaquinone 8 → Pyruvate + Menaquinol 8  (cytosol)
   Genes: 1033983_._3_._peg_._1470 or 1033983_._3_._peg_._1559 or 1033983_._3_._peg_._1717 or 1033983_._3_._peg_._802

147. anteisopentadecanoyl-lipoteichoic acid synthesis (n=24), linked, unsubstituted, EC 2.7.8.12
   24 CDPglycerol + Diglucosyl-1,2 dianteisopentadecanoylglycerol ⇌ 24 CMP + 24 H+ + Anteisopentadecanoyllipoteichoic acid (n=24), linked, unsubstituted  (cytosol)
   Genes: 1033983_._3_._peg_._787

148. anteisopentadecanoyl-lipoteichoic acid synthesis (n=24), linked, glucose substituted, EC 2.4.1.52
   24 UDP-glucose + Anteisopentadecanoyllipoteichoic acid (n=24), linked, unsubstituted ⇌ 24 UDP + Anteisopentadecanoyllipoteichoic acid (n=24), linked, glucose substituted  (cytosol)
   Genes: 1033983_._3_._peg_._795

149. anteisopentadecanoyl-lipoteichoic acid synthesis (n=24), unlinked, D-alanine substituted
   24 ATP + 24 D-Alanine + Anteisopentadecanoyllipoteichoic acid (n=24), linked, unsubstituted → 24 PPi + 24 AMP + 47 H+ + Anteisopentadecanoyllipoteichoic acid (n=24), linked, D-alanine substituted  (cytosol)
   Genes: 1033983_._3_._peg_._1461

150. ATP:protein-L-histidine N(pi)-phosphotransferase, EC 2.7.13.1
   ATP + Protein histidine ⇌ ADP + H+ + Protein N-pros-phosphohistidine  (cytosol)
   Genes: 1033983_._3_._peg_._1173 or 1033983_._3_._peg_._331

151. CDP-diacylglycerol synthetase (n-C18:1), EC 2.7.7.41
   CTP + 1,2-dioctadec-11-enoyl-sn-glycerol 3-phosphate ⇌ PPi + H+ + CDP-1,2-dioctadec-11-enoylglycerol  (cytosol)
   Genes: 1033983_._3_._peg_._1603

152. rxn06750, EC 2.4.99.8
   CMP-N-acetylneuraminate + GM2 ⇌ CMP + H+ + GD2  (cytosol)
   Genes: 1033983_._3_._peg_._1656

153. CDP-diacylglycerol synthetase (n-C16:0), EC 2.7.7.41
   CTP + 1,2-dihexadecanoyl-sn-glycerol 3-phosphate ⇌ PPi + H+ + CDP-1,2-dihexadecanoylglycerol  (cytosol)
   Genes: 1033983_._3_._peg_._1603

154. PPTT, EC 2.5.1.-, 2.5.1.33
   Isopentenyldiphosphate + pendp → PPi + H+ + all-trans-Hexaprenyl diphosphate  (cytosol)
   Genes: 1033983_._3_._peg_._424

155. trans-hexaprenyltranstransferase, EC 2.5.1.-, 2.5.1.30
   Isopentenyldiphosphate + all-trans-Hexaprenyl diphosphate → PPi + H+ + all-trans-Heptaprenyl diphosphate  (cytosol)
   Genes: 1033983_._3_._peg_._424

156. rxn12008, EC 2.5.1.-
   Isopentenyldiphosphate + all-trans-Heptaprenyl diphosphate → PPi + H+ + Farnesylfarnesylgeraniol  (cytosol)

157. [Protein]-L-serine epimerase, EC 5.1.1.16
   Protein serine ⇌ [Protein]-D-serine  (cytosol)
   Genes: 1033983_._3_._peg_._333

158. ADP:D-ribose-5-phosphate adenylyltransferase, EC 2.7.7.35
   ADP + ribose-5-phosphate ⇌ Phosphate + ADPribose  (cytosol)
   Genes: 1033983_._3_._peg_._797

159. isopentadecanoyl-lipoteichoic acid synthesis (n=24), linked, unsubstituted, EC 2.7.8.12
   24 CDPglycerol + Diglucosyl-1,2 diisopentadecanoylglycerol ⇌ 24 CMP + 24 H+ + Isopentadecanoyllipoteichoic acid (n=24), linked, unsubstituted  (cytosol)
   Genes: 1033983_._3_._peg_._787

160. isopentadecanoyl-lipoteichoic acid synthesis (n=24), linked, glucose substituted, EC 2.4.1.52
   24 UDP-glucose + Isopentadecanoyllipoteichoic acid (n=24), linked, unsubstituted ⇌ 24 UDP + Isopentadecanoyllipoteichoic acid (n=24), linked, glucose substituted  (cytosol)
   Genes: 1033983_._3_._peg_._795

161. isopentadecanoyl-lipoteichoic acid synthesis (n=24), unlinked, D-alanine substituted
   24 ATP + 24 D-Alanine + Isopentadecanoyllipoteichoic acid (n=24), linked, unsubstituted → 24 PPi + 24 AMP + 48 H+ + Isopentadecanoyllipoteichoic acid (n=24), linked, D-alanine substituted  (cytosol)
   Genes: 1033983_._3_._peg_._1461

162. CMP-N-acetylneuraminate:alpha-N-acetylneuraminyl-2,3-beta-D-galactoside alpha-2,8-N-acetylneuraminyltransferase, EC 2.4.99.8
   CMP-N-acetylneuraminate + alpha-N-Acetylneuraminyl-2,3-beta-D-galactosyl-R ⇌ CMP + H+ + alpha-N-Acetylneuraminyl-2,8-alpha-N-acetylneuraminyl-2,3-beta-D- galactosyl-R  (cytosol)
   Genes: 1033983_._3_._peg_._1656

163. Lysolecithin 2,3-acylmutase, EC 5.4.1.1
   3-Lysolecithin ⇌ 2-Lysolecithin  (cytosol)
   Genes: 1033983_._3_._peg_._1194

164. isopentadecanoyl-phosphatidate cytidylyltransferase, EC 2.7.7.41
   CTP + 1,2-diisopentadecanoyl-sn-glycerol 3-phosphate ⇌ PPi + H+ + CDP-1,2-diisopentadecanoylglycerol  (cytosol)
   Genes: 1033983_._3_._peg_._1603

165. Dihydrolipoamide:NAD+ oxidoreductase, EC 1.8.1.4
   NAD + Dihydrolipoamide ⇌ NADH + H+ + Lipoamide  (cytosol)
   Genes: 1033983_._3_._peg_._811

166. 6-phospho-beta-D-glucosyl-(1->4)-D-glucose 6-phosphoglucohydrolase, EC 3.2.1.86
   H2O + cellobiose 6-phoshate → D-Glucose + D-glucose-6-phosphate  (cytosol)
   Genes: (1033983_._3_._peg_._1493 or 1033983_._3_._peg_._1494 or 1033983_._3_._peg_._1799 or 1033983_._3_._peg_._1805 or 1033983_._3_._peg_._1810) or (1033983_._3_._peg_._1493 or 1033983_._3_._peg_._1494 or 1033983_._3_._peg_._1799 or 1033983_._3_._peg_._1805 or 1033983_._3_._peg_._1810)

167. myristoyl-lipoteichoic acid synthesis (n=24), linked, unsubstituted, EC 2.7.8.12
   24 CDPglycerol + Diglucosyl-1,2 dimyristoylglycerol ⇌ 24 CMP + 24 H+ + Myristoyllipoteichoic acid (n=24), linked, unsubstituted  (cytosol)
   Genes: 1033983_._3_._peg_._787

168. myristoyl-lipoteichoic acid synthesis (n=24), unlinked, D-alanine substituted
   24 ATP + 24 D-Alanine + Myristoyllipoteichoic acid (n=24), linked, unsubstituted → 24 PPi + 24 AMP + 50 H+ + Myristoyllipoteichoic acid (n=24), linked, D-alanine substituted  (cytosol)
   Genes: 1033983_._3_._peg_._1461

169. myristoyl-lipoteichoic acid synthesis (n=24), linked, glucose substituted, EC 2.4.1.52
   24 UDP-glucose + Myristoyllipoteichoic acid (n=24), linked, unsubstituted ⇌ 24 UDP + Myristoyllipoteichoic acid (n=24), linked, glucose substituted  (cytosol)
   Genes: 1033983_._3_._peg_._795

170. Undecaprenyl-diphospho-N-acetylmuramoyl-(N-acetylglucosamine)-, EC 6.3.1.2
   ATP + NH3 + Undecaprenyl-diphospho-N-acetylmuramoyl--N-acetylglucosamine-L-ala-D-glu-meso-2-6-diaminopimeloyl-D-ala-D-ala → ADP + Phosphate + H+ + Undecaprenyl-diphospho-N-acetylmuramoyl-(N-acetylglucosamine)-L-alanyl-D-glutaminyl-meso-2,6-diaminopimeloyl-D-alanyl-D-alanine  (cytosol)
   Genes: 1033983_._3_._peg_._577

171. CDP-glycerol:poly(glycerophosphate) glycerophosphotransferase, EC 2.7.8.12
   45 CDPglycerol + N-Acetyl-beta-D-mannosaminyl-1,4-N-acetyl-D- glucosaminyldiphosphoundecaprenol ⇌ 45 CMP + 45 H+ + Prenol-45n teichoic acid  (cytosol)
   Genes: 1033983_._3_._peg_._787 and 1033983_._3_._peg_._787

172. Poly(glycerol-phosphate) alpha-glucosyltransferase, EC 2.4.1.52
   45 UDP-glucose + Prenol-45n teichoic acid ⇌ 45 UDP + Prenol-45n teichoic acid-glucose substituted  (cytosol)
   Genes: 1033983_._3_._peg_._795

173. D-alanine-poly(phosphoribitol) ligase, EC 6.1.1.13
   45 ATP + 45 D-Alanine + Prenol-45n teichoic acid → 45 PPi + 45 AMP + 90 H+ + Prenol-45n teichoic acid-alanine substituted  (cytosol)
   Genes: 1033983_._3_._peg_._1458 and 1033983_._3_._peg_._1459 and 1033983_._3_._peg_._1461

174. adenylate kinase (Inorganic triphosphate)
   AMP + Triphosphate ⇌ ADP + PPi  (cytosol)
   Genes: 1033983_._3_._peg_._1354

175. rxn04133
   H2O + 5-Hydroxyisourate → CO2 + H+ + Allantoin  (cytosol)

176. palmitoyl-lipoteichoic acid synthesis (n=24), linked, unsubstituted, EC 2.7.8.12
   24 CDPglycerol + Diglucosyl-1,2 dipalmitoylglycerol ⇌ 24 CMP + 24 H+ + Palmitoyllipoteichoic acid (n=24), linked, unsubstituted  (cytosol)
   Genes: 1033983_._3_._peg_._787

177. palmitoyl-lipoteichoic acid synthesis (n=24), linked, glucose substituted, EC 2.4.1.52
   24 UDP-glucose + Palmitoyllipoteichoic acid (n=24), linked, unsubstituted ⇌ 24 UDP + Palmitoyllipoteichoic acid (n=24), linked, glucose substituted  (cytosol)
   Genes: 1033983_._3_._peg_._795

178. palmitoyl-lipoteichoic acid synthesis (n=24), unlinked, D-alanine substituted
   24 ATP + 24 D-Alanine + Palmitoyllipoteichoic acid (n=24), linked, unsubstituted → 24 PPi + 24 AMP + 48 H+ + Palmitoyllipoteichoic acid (n=24), linked, D-alanine substituted  (cytosol)
   Genes: 1033983_._3_._peg_._1461

179. hydrogen peroxide reductase (thioredoxin), EC 1.11.1.-
   H2O2 + trdrd → 2 H2O + trdox  (cytosol)
   Genes: Thioredoxin

180. CDP-diacylglycerol synthetase (n-C14:0), EC 2.7.7.41
   CTP + 1,2-ditetradecanoyl-sn-glycerol 3-phosphate ⇌ PPi + H+ + CDP-1,2-ditetradecanoylglycerol  (cytosol)
   Genes: 1033983_._3_._peg_._1603

181. 2-octaprenyl-6-methoxyphenol hydroxylase
   O2 + 2-Octaprenyl-6-methoxyphenol → H2O + 2-Octaprenyl-6-methoxy-1,4-benzoquinone  (cytosol)

182. Lysophospholipase L1 (2-acylglycerophosphoglycerol, n-C18:0) (periplasm), EC 3.1.1.5
   H+ + ocdca + Glycerophosphoglycerol → H2O + 1-Acyl-sn-glycero-3-phosphoglycerol octadecanoyl  (cytosol)

183. Phospholipase A2 (phosphatidylglycerol, n-C18:0) (periplasm), EC 3.1.1.4
   H+ + ocdca + 1-Acyl-sn-glycero-3-phosphoglycerol octadecanoyl → H2O + Phosphatidylglycerol dioctadecanoyl  (cytosol)

184. stearoyl-cardiolipin synthase
   2 Phosphatidylglycerol dioctadecanoyl → Glycerol + Stearoylcardiolipin (B. subtilis)  (cytosol)

185. 2-octaprenylphenol hydroxylase
   O2 + 2 2-Octaprenylphenol → 2 2-Octaprenyl-6-hydroxyphenol  (cytosol)

186. TECA4S
   H2O + 30 UDP-glucose + 30 UDP-N-acetyl-D-galactosamine → 30 UDP + 30 H+ + 30 UMP + tcam  (cytosol)

187. Lysophospholipase L2 (2-acylglycerophosphoethanolamine, n-C18:0), EC 3.1.1.5
   H+ + Glycerophosphoethanolamine + ocdca → H2O + 2-Acyl-sn-glycero-3-phosphoethanolamine (n-C18:0)  (cytosol)

188. Phospholipase A1 (phosphatidylethanolamine, n-C18:0) (periplasm), EC 3.1.1.32
   H+ + ocdca + 2-Acyl-sn-glycero-3-phosphoethanolamine (n-C18:0) → H2O + phosphatidylethanolamine dioctadecanoyl  (cytosol)

189. S-Adenosyl-L-methionine:unsaturated-phospholipid methyltransferase (methenylating), EC 2.1.1.16
   S-Adenosyl-L-methionine + Phospholipid olefinic fatty acid ⇌ S-Adenosyl-homocysteine + H+ + Phospholipid methylene fatty acid  (cytosol)
   Genes: 1033983_._3_._peg_._259

190. S-adenosylmethione:2-demthylmenaquinone methyltransferase (menaquinone 7)
   S-Adenosyl-homocysteine + H+ + Menaquinone 7 → S-Adenosyl-L-methionine + 2dmmq7  (cytosol)

191. 1,4-dihydroxy-2-naphthoate octaprenyltransferase
   NADH + CO2 + PPi + H+ + 2dmmq7 → NAD + 1-4-Dihydroxy-2-naphthoate + all-trans-Heptaprenyl diphosphate  (cytosol)

192. 15-methyl-trans-hexa-dec-2-enoyl-ACP:NADP+ oxidoreductase (A-specific), EC 1.3.1.0
   NADPH + H+ + 15-methyl-trans-hexa-dec-2-enoyl-ACP → NADP + 15-methyl-hexa-decanoyl-ACP  (cytosol)

193. 15-methyl-hexa-decanoyl-ACP:[acyl-carrier-protein] transferase, EC 2.3.1.0
   CoA + 2 H+ + 15-methyl-hexa-decanoyl-ACP → fa11coa + ACP  (cytosol)

194. Fatty acid biosynthesis (n-C18:0)
   8 H2O + 16 NADP + 7 CO2 + 7 ACP + Octadecanoyl-ACP → 16 NADPH + 15 H+ + Acetoacetyl-ACP + 7 Malonyl-acyl-carrierprotein-  (cytosol)

195. 3-methylbutanoyl-ACP:malonyl-[acyl-carrier-protein] C-acyltransferase (decarboxylating), EC 2.3.1.0
   Malonyl-acyl-carrierprotein- + isovaleryl-ACP → CO2 + ACP + 5-methyl-3-oxo-hexanoyl-ACP  (cytosol)

196. 2-methylbutanoyl-CoA:[acyl-carrier-protein] transferase, EC 2.3.1.0
   2-Methylbutyryl-CoA + ACP → CoA + H+ + 2-methylbutyryl-ACP  (cytosol)

197. 4-methyl-3-oxo-hexanoyl-ACP:malonyl-[acyl-carrier-protein] C-acyltransferase (decarboxylating), EC 2.3.1.0
   Malonyl-acyl-carrierprotein- + 2-methylbutyryl-ACP → CO2 + ACP + 4-methyl-3-oxo-hexanoyl-ACP  (cytosol)

198. 3-methylbutanoyl-CoA:[acyl-carrier-protein] transferase, EC 2.3.1.0
   Isovaleryl-CoA + ACP → CoA + H+ + isovaleryl-ACP  (cytosol)

199. 4-methyl-3-oxo-hexanoyl-ACP:NADP+ oxidoreductase, EC 1.1.1.0
   NADPH + H+ + 4-methyl-3-oxo-hexanoyl-ACP → NADP + 4-methyl-3-hydroxy-hexanoyl-ACP  (cytosol)

200. 4-methyl-3-hydroxy-hexanoyl-ACP hydro-lyase, EC 4.2.1.0
   4-methyl-3-hydroxy-hexanoyl-ACP → H2O + 4-methyl-trans-hex-2-enoyl-ACP  (cytosol)

201. 4-methyl-trans-hex-2-enoyl-ACP:NADP+ oxidoreductase (A-specific), EC 1.3.1.0
   NADPH + H+ + 4-methyl-trans-hex-2-enoyl-ACP → NADP + 4-methyl-hexanoyl-ACP  (cytosol)

202. 4-methyl-hexanoyl-ACP:malonyl-[acyl-carrier-protein] C-acyltransferase (decarboxylating), EC 2.3.1.0
   Malonyl-acyl-carrierprotein- + 4-methyl-hexanoyl-ACP → CO2 + ACP + 6-methyl-3-oxo-octanoyl-ACP  (cytosol)

203. 6-methyl-3-oxo-octanoyl-ACP:NADP+ oxidoreductase, EC 1.1.1.0
   NADPH + H+ + 6-methyl-3-oxo-octanoyl-ACP → NADP + 6-methyl-3-hydroxy-octanoyl-ACP  (cytosol)

204. 6-methyl-3-hydroxy-octanoyl-ACP hydro-lyase, EC 4.2.1.0
   6-methyl-3-hydroxy-octanoyl-ACP → H2O + 6-methyl-trans-oct-2-enoyl-ACP  (cytosol)

205. 6-methyl-trans-oct-2-enoyl-ACP:NADP+ oxidoreductase (A-specific), EC 1.3.1.0
   NADPH + H+ + 6-methyl-trans-oct-2-enoyl-ACP → NADP + 6-methyl-octanoyl-ACP  (cytosol)

206. 6-methyl-octanoyl-ACP:malonyl-[acyl-carrier-protein] C-acyltransferase (decarboxylating), EC 2.3.1.0
   Malonyl-acyl-carrierprotein- + 6-methyl-octanoyl-ACP → CO2 + ACP + 8-methyl-3-oxo-decanoyl-ACP  (cytosol)

207. 8-methyl-3-oxo-decanoyl-ACP:NADP+ oxidoreductase, EC 1.1.1.0
   NADPH + H+ + 8-methyl-3-oxo-decanoyl-ACP → NADP + 8-methyl-3-hydroxy-decanoyl-ACP  (cytosol)

208. 8-methyl-3-hydroxy-decanoyl-ACP hydro-lyase, EC 4.2.1.0
   8-methyl-3-hydroxy-decanoyl-ACP → H2O + 8-methyl-trans-dec-2-enoyl-ACP  (cytosol)

209. 8-methyl-trans-dec-2-enoyl-ACP:NADP+ oxidoreductase (A-specific), EC 1.3.1.0
   NADPH + H+ + 8-methyl-trans-dec-2-enoyl-ACP → NADP + 8-methyl-decanoyl-ACP  (cytosol)

210. 8-methyl-decanoyl-ACP:malonyl-[acyl-carrier-protein] C-acyltransferase (decarboxylating), EC 2.3.1.0
   Malonyl-acyl-carrierprotein- + 8-methyl-decanoyl-ACP → CO2 + ACP + 10-methyl-3-oxo-dodecanoyl-ACP  (cytosol)

211. 10-methyl-3-oxo-dodecanoyl-ACP:NADP+ oxidoreductase, EC 1.1.1.0
   NADPH + H+ + 10-methyl-3-oxo-dodecanoyl-ACP → NADP + 10-methyl-3-hydroxy-dodecanoyl-ACP  (cytosol)

212. 10-methyl-3-hydroxy-dodecanoyl-ACP hydro-lyase, EC 4.2.1.0
   10-methyl-3-hydroxy-dodecanoyl-ACP → H2O + 10-methyl-trans-dodec-2-enoyl-ACP  (cytosol)

213. 10-methyl-trans-dodec-2-enoyl-ACP:NADP+ oxidoreductase (A-specific), EC 1.3.1.0
   NADPH + H+ + 10-methyl-trans-dodec-2-enoyl-ACP → NADP + 10-methyl-dodecanoyl-ACP  (cytosol)

214. 10-methyl-dodecanoyl-ACP:malonyl-[acyl-carrier-protein] C-acyltransferase (decarboxylating), EC 2.3.1.0
   Malonyl-acyl-carrierprotein- + 10-methyl-dodecanoyl-ACP → CO2 + ACP + 12-methyl-3-oxo-tetra-decanoyl-ACP  (cytosol)

215. 12-methyl-3-oxo-tetra-decanoyl-ACP:NADP+ oxidoreductase, EC 1.1.1.0
   NADPH + H+ + 12-methyl-3-oxo-tetra-decanoyl-ACP → NADP + 12-methyl-3-hydroxy-tetra-decanoyl-ACP  (cytosol)

216. 12-methyl-3-hydroxy-tetra-decanoyl-ACP hydro-lyase, EC 4.2.1.0
   12-methyl-3-hydroxy-tetra-decanoyl-ACP → H2O + 12-methyl-trans-tetra-dec-2-enoyl-ACP  (cytosol)

217. 12-methyl-trans-tetra-dec-2-enoyl-ACP:NADP+ oxidoreductase (A-specific), EC 1.3.1.0
   NADPH + H+ + 12-methyl-trans-tetra-dec-2-enoyl-ACP → NADP + 12-methyl-tetra-decanoyl-ACP  (cytosol)

218. 12-methyl-tetra-decanoyl-ACP:malonyl-[acyl-carrier-protein] C-acyltransferase (decarboxylating), EC 2.3.1.0
   Malonyl-acyl-carrierprotein- + 12-methyl-tetra-decanoyl-ACP → CO2 + ACP + 14-methyl-3-oxo-hexa-decanoyl-ACP  (cytosol)

219. 14-methyl-3-oxo-hexa-decanoyl-ACP:NADP+ oxidoreductase, EC 1.1.1.0
   NADPH + H+ + 14-methyl-3-oxo-hexa-decanoyl-ACP → NADP + 14-methyl-3-hydroxy-hexa-decanoyl-ACP  (cytosol)

220. 14-methyl-3-hydroxy-hexa-decanoyl-ACP hydro-lyase, EC 4.2.1.0
   14-methyl-3-hydroxy-hexa-decanoyl-ACP → H2O + 14-methyl-trans-hexa-dec-2-enoyl-ACP  (cytosol)

221. 14-methyl-trans-hexa-dec-2-enoyl-ACP:NADP+ oxidoreductase (A-specific), EC 1.3.1.0
   NADPH + H+ + 14-methyl-trans-hexa-dec-2-enoyl-ACP → NADP + 14-methyl-hexa-decanoyl-ACP  (cytosol)

222. 14-methyl-hexa-decanoyl-ACP:[acyl-carrier-protein] transferase, EC 2.3.1.0
   CoA + 2 H+ + 14-methyl-hexa-decanoyl-ACP → fa12coa + ACP  (cytosol)

223. 5-methyl-3-oxo-hexanoyl-ACP:NADP+ oxidoreductase, EC 1.1.1.0
   NADPH + H+ + 5-methyl-3-oxo-hexanoyl-ACP → NADP + 5-methyl-3-hydroxy-hexanoyl-ACP  (cytosol)

224. 5-methyl-3-hydroxy-hexanoyl-ACP hydro-lyase, EC 4.2.1.0
   5-methyl-3-hydroxy-hexanoyl-ACP → H2O + 5-methyl-trans-hex-2-enoyl-ACP  (cytosol)

225. 5-methyl-trans-hex-2-enoyl-ACP:NADP+ oxidoreductase (A-specific), EC 1.3.1.0
   NADPH + H+ + 5-methyl-trans-hex-2-enoyl-ACP → NADP + 5-methyl-hexanoyl-ACP  (cytosol)

226. 5-methyl-hexanoyl-ACP:malonyl-[acyl-carrier-protein] C-acyltransferase (decarboxylating), EC 2.3.1.0
   Malonyl-acyl-carrierprotein- + 5-methyl-hexanoyl-ACP → CO2 + ACP + 7-methyl-3-oxo-octanoyl-ACP  (cytosol)

227. 7-methyl-3-oxo-octanoyl-ACP:NADP+ oxidoreductase, EC 1.1.1.0
   NADPH + H+ + 7-methyl-3-oxo-octanoyl-ACP → NADP + 7-methyl-3-hydroxy-octanoyl-ACP  (cytosol)

228. 7-methyl-3-hydroxy-octanoyl-ACP hydro-lyase, EC 4.2.1.0
   7-methyl-3-hydroxy-octanoyl-ACP → H2O + 7-methyl-trans-oct-2-enoyl-ACP  (cytosol)

229. 7-methyl-trans-oct-2-enoyl-ACP:NADP+ oxidoreductase (A-specific), EC 1.3.1.0
   NADPH + H+ + 7-methyl-trans-oct-2-enoyl-ACP → NADP + 7-methyl-octanoyl-ACP  (cytosol)

230. 7-methyl-octanoyl-ACP:malonyl-[acyl-carrier-protein] C-acyltransferase (decarboxylating), EC 2.3.1.0
   Malonyl-acyl-carrierprotein- + 7-methyl-octanoyl-ACP → CO2 + ACP + 9-methyl-3-oxo-decanoyl-ACP  (cytosol)

231. 9-methyl-3-oxo-decanoyl-ACP:NADP+ oxidoreductase, EC 1.1.1.0
   NADPH + H+ + 9-methyl-3-oxo-decanoyl-ACP → NADP + 9-methyl-3-hydroxy-decanoyl-ACP  (cytosol)

232. 9-methyl-3-hydroxy-decanoyl-ACP hydro-lyase, EC 4.2.1.0
   9-methyl-3-hydroxy-decanoyl-ACP → H2O + 9-methyl-trans-dec-2-enoyl-ACP  (cytosol)

233. 9-methyl-trans-dec-2-enoyl-ACP:NADP+ oxidoreductase (A-specific), EC 1.3.1.0
   NADPH + H+ + 9-methyl-trans-dec-2-enoyl-ACP → NADP + 9-methyl-decanoyl-ACP  (cytosol)

234. 9-methyl-decanoyl-ACP:malonyl-[acyl-carrier-protein] C-acyltransferase (decarboxylating), EC 2.3.1.0
   Malonyl-acyl-carrierprotein- + 9-methyl-decanoyl-ACP → CO2 + ACP + 11-methyl-3-oxo-dodecanoyl-ACP  (cytosol)

235. 11-methyl-3-oxo-dodecanoyl-ACP:NADP+ oxidoreductase, EC 1.1.1.0
   NADPH + H+ + 11-methyl-3-oxo-dodecanoyl-ACP → NADP + 11-methyl-3-hydroxy-dodecanoyl-ACP  (cytosol)

236. 11-methyl-3-hydroxy-dodecanoyl-ACP hydro-lyase, EC 4.2.1.0
   11-methyl-3-hydroxy-dodecanoyl-ACP → H2O + 11-methyl-trans-dodec-2-enoyl-ACP  (cytosol)

237. 11-methyl-trans-dodec-2-enoyl-ACP:NADP+ oxidoreductase (A-specific), EC 1.3.1.0
   NADPH + H+ + 11-methyl-trans-dodec-2-enoyl-ACP → NADP + 11-methyl-dodecanoyl-ACP  (cytosol)

238. 11-methyl-dodecanoyl-ACP:malonyl-[acyl-carrier-protein] C-acyltransferase (decarboxylating), EC 2.3.1.0
   Malonyl-acyl-carrierprotein- + 11-methyl-dodecanoyl-ACP → CO2 + ACP + 13-methyl-3-oxo-tetra-decanoyl-ACP  (cytosol)

239. 13-methyl-3-oxo-tetra-decanoyl-ACP:NADP+ oxidoreductase, EC 1.1.1.0
   NADPH + H+ + 13-methyl-3-oxo-tetra-decanoyl-ACP → NADP + 13-methyl-3-hydroxy-tetra-decanoyl-ACP  (cytosol)

240. 13-methyl-3-hydroxy-tetra-decanoyl-ACP hydro-lyase, EC 4.2.1.0
   13-methyl-3-hydroxy-tetra-decanoyl-ACP → H2O + 13-methyl-trans-tetra-dec-2-enoyl-ACP  (cytosol)

241. 13-methyl-trans-tetra-dec-2-enoyl-ACP:NADP+ oxidoreductase (A-specific), EC 1.3.1.0
   NADPH + H+ + 13-methyl-trans-tetra-dec-2-enoyl-ACP → NADP + 13-methyl-tetra-decanoyl-ACP  (cytosol)

242. 13-methyl-tetra-decanoyl-ACP:malonyl-[acyl-carrier-protein] C-acyltransferase (decarboxylating), EC 2.3.1.0
   Malonyl-acyl-carrierprotein- + 13-methyl-tetra-decanoyl-ACP → CO2 + ACP + 15-methyl-3-oxo-hexa-decanoyl-ACP  (cytosol)

243. 15-methyl-3-oxo-hexa-decanoyl-ACP:NADP+ oxidoreductase, EC 1.1.1.0
   NADPH + H+ + 15-methyl-3-oxo-hexa-decanoyl-ACP → NADP + 15-methyl-3-hydroxy-hexa-decanoyl-ACP  (cytosol)

244. 15-methyl-3-hydroxy-hexa-decanoyl-ACP hydro-lyase, EC 4.2.1.0
   15-methyl-3-hydroxy-hexa-decanoyl-ACP → H2O + 15-methyl-trans-hexa-dec-2-enoyl-ACP  (cytosol)